Vitamin B6 metabolism in [Clostridium] sp. L2-50 (metagenomic species pangenome msp_0223)
Subsystem of Gut microbiome atlas model msp_0223, a genome-scale metabolic model of [Clostridium] sp. L2-50 (metagenomic species pangenome msp_0223). It holds 6 reactions.
The model file names no subsystems; reactions are grouped by the subsystem or pathway that their identifiers have in BiGG, VMH, KEGG or MetaCyc, so a group may be only a fragment of its pathway.

reaction | equation | compartment | EC | gene rule | PMID
ATP:pyridoxal 5'-phosphotransferase | ATP + Pyridoxal -> ADP + Pyridoxal phosphate | cytosol | 2.7.1.35 | - | -
Pyridoxine:NADP+ 4-oxidoreductase | NADPH + H+ + Pyridoxal -> NADP + Pyridoxol | cytosol | 1.1.1.65 | - | -
ATP:pyridoxal 5'-phosphotransferase | ATP + Pyridoxol -> ADP + Pyridoxine phosphate | cytosol | 2.7.1.35 | - | -
ATP:pyridoxal 5'-phosphotransferase | ATP + PM -> ADP + Pyridoxamine phosphate | cytosol | 2.7.1.35 | - | -
O-Phospho-4-hydroxy-L-threonine:2-oxoglutarate aminotransferase | 2-Oxoglutarate + 4-(Phosphonooxy)-threonine <-> L-Glutamate + 2-Oxo-3-hydroxy-4-phosphobutanoate | cytosol | 2.6.1.52 | - | -
O-Phospho-4-hydroxy-L-threonine phospho-lyase (adding water) | H2O + 4-(Phosphonooxy)-threonine -> Phosphate + H+ + 4-Hydroxy-L-threonine | cytosol | 4.2.3.1 | - | -